Glutathione metabolism in Pseudomonas putida LS46
Subsystem of AGORA2 Pseudomonas putida LS46, a genome-scale metabolic model of Pseudomonas putida LS46, version 2.01. It holds 8 reactions and 10 genes.
Reactions are grouped by the subsystem they have in other AGORA2 strains.

1. (5-Glutamyl)-peptide:amino-acid 5-glutamyltransferase (5GLUP5T1), EC 2.3.2.2
   L-3-Cyanoalanine + L-glutamate + proton ⇌ gamma-Glutamyl-beta-cyanoalanine + Water  (cytoplasm)
   Genes: PPUTLS46_RS12810 or PPUTLS46_RS02370
   MetaNetX MNXR74185

2. (5-Glutamyl)-peptide:amino-acid 5-glutamyltransferase (5GLUP5T2), EC 2.3.2.2
   L-3-Cyanoalanine + L-glutamate + 2 proton → gamma-Glutamyl-3-aminopropiononitrile + Carbon dioxide + Water  (cytoplasm)
   Genes: PPUTLS46_RS02370 or PPUTLS46_RS12810
   MetaNetX MNXR79647

3. Alanyl Aminopeptidase (Cys-Gly) (AMPTASECG), EC 3.4.11.1, 3.4.11.2, 3.4.11.23, 3.4.13.-, 3.4.13.18
   L-cysteinylglycine + Water → L-cysteine + Glycine  (cytoplasm)
   Genes: PPUTLS46_RS15020 or PPUTLS46_RS14465 or PPUTLS46_RS22520 or PPUTLS46_RS00615
   Rhea 28786; KEGG R00899; MetaNetX MNXR95828

4. Gamma-Glutamylcysteine Synthetase (GLUCYS), EC 6.3.2.2
   ATP + L-cysteine + L-glutamate → ADP + gamma-L-Glutamyl-L-cysteine + proton + hydrogenphosphate  (cytoplasm)
   Genes: PPUTLS46_RS25000
   Rhea 13288; KEGG R00894; MetaNetX MNXR100074

5. Glutathione Synthetase (GTHS), EC 6.3.2.3
   ATP + gamma-L-Glutamyl-L-cysteine + Glycine → ADP + Reduced glutathione + proton + hydrogenphosphate  (cytoplasm)
   Genes: PPUTLS46_RS05675
   Rhea 13560; KEGG R00497; MetaNetX MNXR100450

6. Glutathione Peroxidase (GTHP), EC 1.11.1.9
   2 Reduced glutathione + Hydrogen peroxide → Oxidized glutathione + 2 Water  (cytoplasm)
   Genes: PPUTLS46_RS14920
   MetaNetX MNXR2828

7. glutathione disulfide reductase (GTHRD), EC 1.8.1.7
   2 Reduced glutathione + Nicotinamide adenine dinucleotide phosphate ⇌ Oxidized glutathione + proton + Nicotinamide adenine dinucleotide phosphate - reduced  (cytoplasm)
   Genes: PPUTLS46_RS26320
   MetaNetX MNXR2826

8. Gamma-glutamyltransferase (GGTA), EC 2.3.2.2
   L-cysteinylglycine + L-glutamate → Reduced glutathione + Water  (cytoplasm)
   Genes: PPUTLS46_RS12810 or PPUTLS46_RS02370
   MetaNetX MNXR31648